One subsystem of AGORA2 Escherichia coli 2851500, a genome-scale metabolic model of Escherichia coli 2851500, version 2.01: 16 reactions and 18 genes.

1. ATP phosphoribosyltransferase, EC 2.4.2.17
   ATP + 5-Phospho-alpha-D-ribose 1-diphosphate -> Diphosphate + 1-(5-Phosphoribosyl)-ATP  (cytosol)
   Genes: 1116128.3.2342_1.peg

2. phosphoribosyl-ATP pyrophosphatase, EC 3.6.1.31
   H2O + 1-(5-Phosphoribosyl)-ATP -> H+ + Diphosphate + 1-(5-Phosphoribosyl)-AMP  (cytosol)
   Genes: 1116128.3.2349_5_4.peg

3. phosphoribosyl-AMP cyclohydrolase, EC 3.5.4.19
   H2O + 1-(5-Phosphoribosyl)-AMP -> 1-(5-Phosphoribosyl)-5-[(5-phosphoribosylamino)methylideneamino]imidazole-4-carboxamide  (cytosol)
   Genes: 1116128.3.2349_5_4.peg

4. 1-(5-phosphoribosyl)-5-[(5-phosphoribosylamino)methylideneamino)imidazole-4-carboxamide isomerase, EC 5.3.1.16
   1-(5-Phosphoribosyl)-5-[(5-phosphoribosylamino)methylideneamino]imidazole-4-carboxamide <-> 5-[(5-phospho-1-deoxyribulos-1-ylamino)methylideneamino]-1-(5-phosphoribosyl)imidazole-4-carboxamide  (cytosol)
   Genes: 1116128.3.2347_6.peg

5. Imidazole-glycerol-3-phosphate synthase, EC 2.4.2.-
   L-glutamine + 5-[(5-phospho-1-deoxyribulos-1-ylamino)methylideneamino]-1-(5-phosphoribosyl)imidazole-4-carboxamide -> 5-Amino-1-(5-Phospho-D-ribosyl)imidazole-4-carboxamide + D-erythro-1-(Imidazol-4-yl)glycerol 3-phosphate + L-glutamate + H+  (cytosol)
   Genes: 1116128.3.2346_7.peg

6. imidazoleglycerol-phosphate dehydratase, EC 4.2.1.19
   D-erythro-1-(Imidazol-4-yl)glycerol 3-phosphate -> H2O + 3-(Imidazol-4-yl)-2-oxopropyl phosphate  (cytosol)
   Genes: 1116128.3.2345_11_8.peg

7. Histidinol-phosphate aminotransferase (EC 2.6.1.9)
   2-Oxoglutarate + L-Histidinol phosphate <-> L-glutamate + 3-(Imidazol-4-yl)-2-oxopropyl phosphate  (cytosol)
   Genes: 1116128.3.2344_9.peg

8. formimidoylglutamase, EC 3.5.3.8
   N-Formimidoyl-L-glutamate + H2O + H+ -> Formamide + L-glutamate  (cytosol)
   Genes: EC2851500_RS23550

9. histidinol-phosphatase, EC 3.1.3.15
   H2O + L-Histidinol phosphate -> L-Histidinol + phosphate  (cytosol)
   Genes: 1116128.3.2345_11_8.peg

10. histidinol dehydrogenase, EC 1.1.1.23
   H2O + L-Histidinol + 2 NAD+ -> 3 H+ + L-histidine + 2 NADH  (cytosol)
   Genes: 1116128.3.2343_15.peg

11. Histidine Decarboxylase, EC 4.1.1.22, 4.1.1.28
   H+ + L-histidine -> CO2 + Histamine  (cytosol)
   Genes: EC2851500_RS23345 or WP_001480897.1

12. L-histidinol:NAD+ oxidoreductase
   L-Histidinol + NAD+ <-> H+ + L-Histidinal + NADH  (cytosol)
   Genes: (EC2851500_RS12070 or WP_001703391.1) or (EC2851500_RS12070 or WP_001703391.1)

13. L-histidinal:NAD+ oxidoreductase
   H2O + L-Histidinal + NAD+ -> 2 H+ + L-histidine + NADH  (cytosol)
   Genes: (EC2851500_RS12070 or WP_001703391.1) or (WP_001703391.1 or EC2851500_RS12070)

14. Imidazole Acetaldeyde Dehydrogenase, EC 1.2.1.3
   H2O + imidazole-4-acetaldehyde + NAD+ -> 2 H+ + imidazol-4-ylacetate + NADH  (cytosol)
   Genes: WP_001489631.1 or WP_001075711.1 or WP_000183978.1 or WP_000115948.1

15. iad[c] amidohydrolase, EC 3.5.1.4
   H2O + Indole-3-acetamide -> indole-3-acetate + Ammonium  (cytosol)
   Genes: EC2851500_RS02285

16. N-Formyl-L-aspartate amidohydrolase
   H2O + N-Formyl-L-aspartate <-> L-aspartate + Formate  (cytosol)
   Genes: EC2851500_RS10460

Subsystem: Histidine metabolism